One subsystem of AGORA2 Enterococcus faecalis E1Sol, a genome-scale metabolic model of Enterococcus faecalis E1Sol, version 2.01: 24 reactions and 33 genes.

reaction | equation | compartment | EC | gene rule | PMID
5-dehydro-D-gluconate reductase | 5-Dehydro-D-gluconate + H+ + NADPH <-> D-gluconate + NADP+ | cytosol | 1.1.1.69 | WP_002355302.1 | -
gluconokinase | ATP + D-gluconate -> 6-Phospho-D-gluconate + ADP + H+ | cytosol | 2.7.1.12 | EFJG_RS06645 or EFJG_RS06645 | -
6-phosphogluconate dehydratase | 6-Phospho-D-gluconate -> 2-Dehydro-3-deoxy-D-gluconate 6-phosphate + H2O | cytosol | 4.2.1.12 | - | -
2-dehydro-3-deoxy-phosphogluconate aldolase | 2-Dehydro-3-deoxy-D-gluconate 6-phosphate -> Glyceraldehyde 3-phosphate + Pyruvate | cytosol | 4.1.2.14 | - | -
2-Deoxy-D-ribose-5-phosphate acetaldehyde-lyase | 2-deoxy-D-ribose 5-phosphate(2-) <-> Acetaldehyde + Glyceraldehyde 3-phosphate | cytosol | 4.1.2.4 | EFJG_RS12355 | -
Transketolase | alpha-D-Ribose 5-phosphate + D-xylulose 5-phosphate(2-) <-> Glyceraldehyde 3-phosphate + Sedoheptulose 7-phosphate | cytosol | 2.2.1.1 | 565647.5.1811_42.peg | -
Transketolase | D-Erythrose 4-phosphate + D-xylulose 5-phosphate(2-) <-> D-Fructose 6-phosphate + Glyceraldehyde 3-phosphate | cytosol | 2.2.1.1 | 565647.5.1811_42.peg | -
ATPSedoheptulose 7-phosphate 1-phosphotransferase | ATP + Sedoheptulose 7-phosphate -> ADP + H+ + Sedoheptulose 1,7-bisphosphate | cytosol | 2.7.1.11 | EFJG_RS11495 or EFJG_RS10025 | -
Sedoheptulose 1,7-bisphosphate D-glyceraldehyde-3-phosphate-lyase | Sedoheptulose 1,7-bisphosphate <-> Dihydroxyacetone phosphate + D-Erythrose 4-phosphate | cytosol | 4.1.2.13 | EFJG_RS19395 | -
Phosphogluconate Dehydrogenase | 6-Phospho-D-gluconate + NADP+ -> CO2 + NADPH + D-ribulose 5-phosphate(2-) | cytosol | 1.1.1.351, 1.1.1.44 | 565647.5.150_18.peg or 565647.5.653_18.peg | -
Ribulose 5-Phosphate 3-Epimerase | D-ribulose 5-phosphate(2-) <-> D-xylulose 5-phosphate(2-) | cytosol | 5.1.3.1 | (EFJG_RS07285 or WP_002372816.1) or (WP_002356893.1 or EFJG_RS15590) | -
Ribose-5-Phosphate Isomerase | alpha-D-Ribose 5-phosphate <-> D-ribulose 5-phosphate(2-) | cytosol | 5.3.1.6 | EFJG_RS12455 or WP_002363468.1 | -
Deoxyribokinase | ATP + 2-deoxy-D-ribose -> 2-deoxy-D-ribose 5-phosphate(2-) + ADP + H+ | cytosol | 2.7.1.15 | WP_002372965.1 or EFJG_RS08015 | -
2-Deoxy-D-Ribose 1-Phosphate 1, 5-Phosphomutase Ec:5.4.2.7 | 2-Deoxy-D-ribose 1-phosphate <-> 2-deoxy-D-ribose 5-phosphate(2-) | cytosol | 5.4.2.7 | EFJG_RS12405 or WP_002373817.1 | -
glucose 6-phosphate dehydrogenase | D-Glucose 6-phosphate + NADP+ -> 6-phospho-D-glucono-1,5-lactone + H+ + NADPH | cytosol | - | EFJG_RS11295 or WP_002355906.1 | -
6-Phosphogluconolactonase | 6-phospho-D-glucono-1,5-lactone + H2O -> 6-Phospho-D-gluconate + H+ | cytosol | 3.1.1.31 | 565647.5.1539_32.peg | -
Glucose dehydrogenase (ubiquinone-8 as acceptor) | D-glucose [extracellular space] + H2O [extracellular space] + Ubiquinone-8 [cytosol] -> D-gluconate [extracellular space] + H+ [extracellular space] + Ubiquinol-8 [cytosol] | several | - | - | -
beta-D-Glucose:NAD+ 1-oxoreductase | beta D-glucose + NAD+ <-> Gluconolactone + H+ + NADH | cytosol | 1.1.1.47 | 565647.5.1314_16.peg | -
beta-D-Glucose:NADP+ 1-oxoreductase | beta D-glucose + NADP+ <-> Gluconolactone + H+ + NADPH | cytosol | 1.1.1.47 | 565647.5.1314_16.peg | -
ATP:Sedoheptulose 1-Phosphotransferase | Sedoheptulose + ATP <-> Sedoheptulose 1-phosphate + ADP + H+ | cytosol | 2.7.1.3 | EFJG_RS12325 | -
Phosphopentomutase | alpha-D-Ribose 1-phosphate <-> alpha-D-Ribose 5-phosphate | cytosol | 5.4.2.-, 5.4.2.2, 5.4.2.7 | (WP_002373817.1 or EFJG_RS12405) or (EFJG_RS07110 or WP_002373553.1 or WP_002372772.1 or EFJG_RS11010) | -
Phosphoribosylpyrophosphate Synthetase | ATP + alpha-D-Ribose 5-phosphate <-> AMP + H+ + 5-Phospho-alpha-D-ribose 1-diphosphate | cytosol | 2.7.6.1 | EFJG_RS07105 or WP_002381060.1 or EFJG_RS15870 | -
Ribokinase | ATP + D-ribose -> ADP + H+ + alpha-D-Ribose 5-phosphate | cytosol | 2.7.1.15 | WP_002372965.1 or EFJG_RS08015 | -
D-Ribulokinase | ATP + D-ribulose -> ADP + H+ + D-ribulose 5-phosphate(2-) | cytosol | 2.7.1.47 | EFJG_RS13325 or WP_002362338.1 | -

Genes: WP_002355302.1, WP_002372965.1, EFJG_RS08015, EFJG_RS12355, EFJG_RS19395, EFJG_RS11295, WP_002355906.1, 565647.5.150_18.peg, 565647.5.653_18.peg, EFJG_RS06645, 565647.5.1314_16.peg, EFJG_RS12325, EFJG_RS11495, EFJG_RS10025, 565647.5.1539_32.peg, WP_002373817.1, EFJG_RS12405, EFJG_RS07110, WP_002373553.1, WP_002372772.1, EFJG_RS11010, EFJG_RS07105, WP_002381060.1, EFJG_RS15870, EFJG_RS13325, WP_002362338.1, EFJG_RS07285, WP_002372816.1, WP_002356893.1, EFJG_RS15590, EFJG_RS12455, WP_002363468.1, 565647.5.1811_42.peg

Subsystem: Pentose phosphate pathway